Cardiolipin Biosynthesis CL(10:0/15:1(9Z)/22:1(11Z)/25:1(11Z)) (PW005150)

Organism: Saccharomyces cerevisiae S288C
Source: YMDB

Reactions of these enzymes among the pathway's metabolites:
1. CDP-DG(16:0/16:0) + Glycerol 3-phosphate => PGP(16:0/16:0) + hydron + Cytidine monophosphate; enzyme: CDP-diacylglycerol--glycerol-3-phosphate 3-phosphatidyltransferase (PGS1)
2. PGP(16:0/16:0) + water => phosphate + PG(16:0/16:0); enzyme: Phosphatidylglycerophosphatase GEP4, mitochondrial (GEP4)
3. PG(16:0/16:0) + CDP-DG(16:0/16:0) => Cytidine monophosphate + Hydrogen Ion + CL(10:0/15:1(9Z)/22:1(11Z)/25:1(11Z)); enzyme: Cardiolipin synthase (CRD1)
4. CL(10:0/15:1(9Z)/22:1(11Z)/25:1(11Z)) => 1-MLCL(0:0/16:0/16:0/16:0); enzyme: Cld1p (N1P9W4)
5. PA(10:0/15:1(9Z)) + Hydrogen Ion + Cytidine triphosphate => Pyrophosphate + CDP-DG(10:0/15:1(9Z)); enzyme: Phosphatidate cytidylyltransferase (CDS1), Phosphatidate cytidylyltransferase, mitochondrial (TAM41)
6. CDP-DG(10:0/15:1(9Z)) + Glycerol 3-phosphate => PGP(16:0/16:0) + Hydrogen Ion + Cytidine monophosphate; enzyme: CDP-diacylglycerol--glycerol-3-phosphate 3-phosphatidyltransferase (PGS1)
7. 2-MLCL(16:0/16:0/16:0/0:0) => CL(10:0/15:1(9Z)/22:1(11Z)/25:1(11Z)); enzyme: Taz1p (N1NWI7)

Proteins:
Probable 1-acyl-sn-glycerol-3-phosphate acyltransferase (SLC1, YDL052C, P33333); Glycerol-3-phosphate O-acyltransferase 1 (GPT1, YBL011W, P32784); Glycerol-3-phosphate O-acyltransferase 2 (GPT2, YKR067W, P36148); Lysophospholipid acyltransferase (ALE1, YOR175C, Q08548); CDP-diacylglycerol--glycerol-3-phosphate 3-phosphatidyltransferase (PGS1, YCL004W, P25578); Phosphatidate cytidylyltransferase (CDS1, YBR029C, P38221); Cardiolipin synthase (CRD1, YDL142C, Q07560); Lipase 5 (TGL5, YOR081C, Q12043); Lipase 4 (TGL4, YKR089C, P36165); Phosphatidylglycerophosphatase GEP4, mitochondrial (GEP4, YHR100C, P38812); Taz1p (N1NWI7); Cld1p (N1P9W4); Mitochondrial distribution and morphology protein 35 (MDM35, YKL053C-A, O60200); Mitochondrial distribution and morphology protein 10 (MDM10, YAL010C, P18409); Maintenance of mitochondrial morphology protein 1 (MMM1, YLL006W, P41800); Mitochondrial distribution and morphology protein 34 (MDM34, YGL219C, P53083); Phosphatidate cytidylyltransferase, mitochondrial (TAM41, YGR046W, P53230); Protein UPS1, mitochondrial (UPS1, YLR193C, Q05776); Lysophosphatidic acid:oleoyl-CoA acyltransferase 1 (LOA1, YPR139C, Q06508); Mitochondrial distribution and morphology protein 12 (MDM12, YOL009C, Q92328)

Metabolites:
Coenzyme A; Glycerol 3-phosphate; Pyrophosphate; LPA(16:0/0:0); Cytidine triphosphate; Palmityl-CoA; Dihydroxyacetone phosphate; Cytidine monophosphate; NADPH; NADP; hexadec-2-enoyl-CoA; palmitoyl-CoA; hydron; water; phosphate; PA(16:0/16:1(9Z)); CL(10:0/15:1(9Z)/22:1(11Z)/25:1(11Z)); 1-MLCL(0:0/16:0/16:0/16:0); 2-MLCL(16:0/16:0/16:0/0:0); CDP-DG(10:0/15:1(9Z)); CDP-DG(16:0/16:0); PA(10:0/15:1(9Z)); PGP(16:0/16:0); PG(16:0/16:0); Glycerone phosphate